One subsystem of ModelinRefCondition_pgp160_c (bgoli/cbmpy-dev), a genome-scale metabolic model of an organism or community that the file does not name: 10 reactions.
The model file names no subsystems; reactions are grouped by the subsystem or pathway that their identifiers have in BiGG, VMH, KEGG or MetaCyc, so a group may be only a fragment of its pathway.

1. UDP-6-sulfo-6-deoxyglucose sulfohydrolase, EC 3.13.1.1
   H+ + UDPglucose + Sulfite -> H2O + UDP-6-sulfoquinovose  (cytosol)

2. sulfoquinovosyltransferase  (n-C18_2)
   H2O + 1,2-Diacyl-sn-glycerol (dioctadec-9-12-dienoyl, n-C18_2) + UDP-6-sulfoquinovose -> H+ + UDP + Sulfoquinovosyldiacylglycerol (n-C18_2)  (cytosol)

3. sulfoquinovosyltransferase  (n-C18_0)
   H2O + 1,2-Diacyl-sn-glycerol (dioctadecanoyl, n-C18_0) + UDP-6-sulfoquinovose -> H+ + UDP + Sulfoquinovosyldiacylglycerol (n-C18_0)  (cytosol)

4. sulfoquinovosyltransferase  (n-C18_1)
   H2O + 1,2-Diacyl-sn-glycerol (dioctadec-9-enoyl, n-C18_1) + UDP-6-sulfoquinovose -> H+ + UDP + Sulfoquinovosyldiacylglycerol (n-C18_1)  (cytosol)

5. sulfoquinovosyltransferase  (n-C18_4)
   H2O + 1,2-Diacyl-sn-glycerol (dioctadec-6-9-12-15-tetraenoyl, n-C18_4) + UDP-6-sulfoquinovose -> H+ + UDP + Sulfoquinovosyldiacylglycerol (n-C18_4)  (cytosol)

6. sulfoquinovosyltransferase  (n-C18_3)
   H2O + 1,2-Diacyl-sn-glycerol (dioctadec-9-12-15-trienoyl, n-C18_3) + UDP-6-sulfoquinovose -> H+ + UDP + Sulfoquinovosyldiacylglycerol (n-C18_3)  (cytosol)

7. sulfoquinovosyltransferase  (n-C16_1)
   H2O + 1,2-Diacyl-sn-glycerol (dihexadec-9-enoyl, n-C16_1) + UDP-6-sulfoquinovose -> H+ + UDP + Sulfoquinovosyldiacylglycerol (n-C16_1)  (cytosol)

8. sulfoquinovosyltransferase  (n-C16_0)
   H2O + 1,2-Diacyl-sn-glycerol (dihexadecanoyl, n-C16_0) + UDP-6-sulfoquinovose -> H+ + UDP + Sulfoquinovosyldiacylglycerol (n-C16_0)  (cytosol)

9. sulfoquinovosyltransferase  (n-C18_1)
   H2O + 1,2-Diacyl-sn-glycerol (dioctadec-11-enoyl, n-C18_1) + UDP-6-sulfoquinovose -> H+ + UDP + Sulfoquinovosyldiacylglycerol (n-C18_1)  (cytosol)

10. sulfoquinovosyltransferase  (n-C18_3)
   H2O + 1,2-Diacyl-sn-glycerol (dioctadec-6-9-12-trienoyl, n-C18_3) + UDP-6-sulfoquinovose -> H+ + UDP + Sulfoquinovosyldiacylglycerol (n-C18_3)  (cytosol)

Subsystem: Sulfolipid Biosynthesis